One subsystem of AGORA2 Escherichia coli NE037, a genome-scale metabolic model of Escherichia coli NE037, version 2.01: 20 reactions and 17 genes.

reaction | equation | compartment | EC | gene rule | PMID
1-deoxy-D-xylulose 5-phosphate synthase | Glyceraldehyde 3-phosphate + H+ + Pyruvate => CO2 + 1-deoxy-D-xylulose 5-phosphate | cytosol | 4.1.3.37 | 1005484.3.780.peg | -
1-deoxy-D-xylulose reductoisomerase, reversible | 1-deoxy-D-xylulose 5-phosphate + H+ + NADPH <=> 2-C-methyl-D-erythritol 4-phosphate + NADP+ | cytosol | 1.1.1.267 | BE98_RS02310 or WP_000811924.1 | -
2-C-methyl-D-erythritol 4-phosphate cytidylyltransferase | 2-C-methyl-D-erythritol 4-phosphate + CTP + H+ => 4-(cytidine 5-diphospho)-2-C-methyl-D-erythritol + Diphosphate | cytosol | 2.7.7.60 | WP_000246158.1 or BE98_RS20980 | -
4-(cytidine 5-diphospho)-2-C-methyl-D-erythritol kinase | 4-(cytidine 5-diphospho)-2-C-methyl-D-erythritol + ATP => 2-phospho-4-(cytidine 5-diphospho)-2-C-methyl-D-erythritol + ADP + H+ | cytosol | 2.7.1.148 | BE98_RS10740 | -
2-C-methyl-D-erythritol 2,4-cyclodiphosphate synthase | 2-phospho-4-(cytidine 5-diphospho)-2-C-methyl-D-erythritol => 2-C-methyl-D-erythritol 2,4-cyclodiphosphate + CMP | cytosol | 4.6.1.12 | WP_001219242.1 or BE98_RS20975 | -
2C-methyl-D-erythritol 2,4 cyclodiphosphate dehydratase | 2-C-methyl-D-erythritol 2,4-cyclodiphosphate + NADH => 1-hydroxy-2-methyl-2-(E)-butenyl 4-diphosphate + H2O + NAD+ | cytosol | 1.17.7.1 | BE98_RS19855 | -
1-hydroxy-2-methyl-2-(E)-butenyl 4-diphosphate reductase (dmpp) | 1-hydroxy-2-methyl-2-(E)-butenyl 4-diphosphate + H+ + NADH => Dimethylallyl diphosphate + H2O + NAD+ | cytosol | 1.17.1.2 | WP_001166395.1 or BE98_RS01570 | -
Dimethylallyl-diphosphate:aspulvinone-E dimethylallyltransferase | Aspulvinone E + 2 Dimethylallyl diphosphate <=> Aspulvinone H + 2 Diphosphate | cytosol | - | BE98_RS28275 | -
4-hydroxy-3-methylbut-2-enyl diphosphate reductase (NADP), reversible | 1-hydroxy-2-methyl-2-(E)-butenyl 4-diphosphate + H+ + NADPH <=> Dimethylallyl diphosphate + H2O + NADP+ | cytosol | 1.17.1.2 | BE98_RS01570 or WP_001166395.1 | -
dimethylallyl-diphosphate:leachianone-G 2-dimethylallyltransferase | Dimethylallyl diphosphate + Leachianone G <=> Diphosphate + Sophoraflavanone G | cytosol | - | BE98_RS29045 | -
dimethylallyl-diphosphate:naringenin 8-dimethylallyltransferase | Dimethylallyl diphosphate + Naringenin <=> Flavaprenin + Diphosphate | cytosol | - | BE98_RS27660 | -
1-hydroxy-2-methyl-2-(E)-butenyl 4-diphosphate reductase (ipdp) | 1-hydroxy-2-methyl-2-(E)-butenyl 4-diphosphate + H+ + NADH => H2O + Isopentenyl diphosphate + NAD+ | cytosol | 1.17.1.2 | BE98_RS01570 or WP_001166395.1 | -
geranylgeranyltranstransferase | 2-trans,6-trans,10-trans-geranylgeranyl diphosphate(3-) + Isopentenyl diphosphate => all-trans-Pentaprenyl diphosphate + Diphosphate | cytosol | 2.5.1.81 | BE98_RS23410 or WP_001047341.1 | -
trans-pentaprenyltranstransferase | Isopentenyl diphosphate + all-trans-Pentaprenyl diphosphate => all-trans-Hexaprenyl diphosphate + Diphosphate | cytosol | 2.5.1.90 | WP_001047341.1 or BE98_RS23410 | -
trans-hexaprenyltranstransferase | all-trans-Hexaprenyl diphosphate + Isopentenyl diphosphate => all-trans-Heptaprenyl diphosphate + Diphosphate | cytosol | 2.5.1.30 | BE98_RS23410 or WP_001047341.1 | -
all-trans-Heptaprenyltransferase | all-trans-Heptaprenyl diphosphate + Isopentenyl diphosphate => all-trans-Octaprenyl diphosphate + Diphosphate | cytosol | 2.5.1.90 | WP_001047341.1 or BE98_RS23410 | -
prenyl transferase | Farnesyl diphosphate + 4 Isopentenyl diphosphate => all-trans-Heptaprenyl diphosphate + 4 Diphosphate | cytosol | 2.5.1.30 | - | -
isopentenyl-diphosphateNAD(P)+ oxidoreductase | 1-hydroxy-2-methyl-2-(E)-butenyl 4-diphosphate + H+ + NADPH => H2O + Isopentenyl diphosphate + NADP+ | cytosol | 1.17.1.2 | BE98_RS01570 or WP_001166395.1 | -
S-prenyl-L-cysteine:oxygen oxidoreductase | H2O + O2 + Prenyl-L-cysteine => L-cysteine + Hydrogen peroxide + Prenal | cytosol | - | WP_001301936.1 | -
solanesyl-diphosphate:4-hydroxybenzoate nonaprenyltransferase | 4-hydroxybenzoate + all-trans-Nonaprenyl diphosphate; solanesyl diphosphate <=> Nonaprenyl-4-hydroxybenzoate + Diphosphate | cytosol | - | BE98_RS28275 | -

Genes: BE98_RS10740, BE98_RS28275, WP_001166395.1, BE98_RS01570, BE98_RS02310, WP_000811924.1, 1005484.3.780.peg, BE98_RS23410, WP_001047341.1, BE98_RS29045, BE98_RS19855, WP_001219242.1, BE98_RS20975, WP_000246158.1, BE98_RS20980, BE98_RS27660, WP_001301936.1

Subsystem: Terpenoid backbone biosynthesis